One subsystem of phaeogem Ectocarpus sp2 MALE, a genome-scale metabolic model of Ectocarpus: 3 reactions and 9 genes.

reaction | equation | compartment | EC | gene rule | PMID
UTP:N-acetyl-alpha-D-glucosamine-1-phosphate uridylyltransferase | UTP + N-acetyl-α-D-glucosamine 1-phosphate + H+ → UDP-N-acetyl-α-D-glucosamine + diphosphate | cytosol | - | (Ecto_sp2_M_contig10481_385_1) or (Ecto_sp2_M_contig11295_1003_1) or (Ecto_sp2_M_contig1288_2108_1) or (Ecto_sp2_M_contig755_14570_1) | -
beta-D-Glucose 6-phosphate ketol-isomerase | α-D-glucose 6-phosphate ⇌ β-D-fructofuranose 6-phosphate | cytosol | - | (Ecto_sp2_M_contig8525_15536_1) or (Ecto_sp2_M_contig5460_12044_1) | -
D-fructose-6-phosphate amidotransferase | β-D-fructofuranose 6-phosphate + L-glutamine ⇌ D-glucosamine 6-phosphate + L-glutamate | cytosol | - | (Ecto_sp2_M_contig13884_2735_1) or (Ecto_sp2_M_contig6536_13459_1) or (Ecto_sp2_M_contig13460_2466_1 and Ecto_sp2_M_contig6536_13459_1) or (Ecto_sp2_M_contig13460_2466_1) | -

Subsystem: UDP-N-acetyl-D-glucosamine biosynthesis I